Lactobacillus plantarum subsp. plantarum strain wikim18 (Tjmoutinho/Lactobacillus): Purine metabolism
Organism: Lactiplantibacillus plantarum subsp. plantarum
46 reactions and 42 genes.
The model file names no subsystems; reactions are grouped by the subsystem or pathway that their identifiers have in BiGG, VMH, KEGG or MetaCyc, so a group may be only a fragment of its pathway.

1. ATP phosphohydrolase (protein-secreting) (rxn00062_c), EC 3.6.1.15, 3.6.1.3, 3.6.1.5
   H2O + ATP => ADP + Phosphate + H+  (cytosol)
   Genes: 337330_._6_._peg_._145 or 337330_._6_._peg_._2601

2. ATP:adenylylsulfate 3'-phosphotransferase (rxn00361_c), EC 2.7.1.25
   ATP + APS <=> ADP + 3-phosphoadenylylsulfate + H+  (cytosol)
   Genes: 337330_._6_._peg_._2718

3. guanosine-3',5'-bis(diphosphate) 3'-diphosphohydrolase (rxn00242_c), EC 3.1.7.2
   H2O + Guanosine 3',5'-bis(diphosphate) => PPi + GDP  (cytosol)
   Genes: 337330_._6_._peg_._1545

4. ATP:AMP phosphotransferase (rxn00097_c), EC 2.7.4.3
   ATP + AMP + H+ <=> 2 ADP  (cytosol)
   Genes: 337330_._6_._peg_._373

5. 2'-Deoxyguanosine 5'-triphosphate:oxydized-thioredoxin 2'-oxidoreductase (rxn05234_c), EC 1.17.4.2
   GTP + trdrd => H2O + dGTP + trdox  (cytosol)
   Genes: 337330_._6_._peg_._1098

6. ATP:dGDP phosphotransferase (rxn01353_c), EC 2.7.4.6
   ATP + dGDP <=> ADP + dGTP  (cytosol)
   Genes: 337330_._6_._peg_._2301

7. ATP:deoxyguanosine 5'-phosphotransferase (rxn01444_c), EC 2.7.1.113
   ATP + Deoxyguanosine <=> ADP + H+ + dGMP  (cytosol)
   Genes: ((337330_._6_._peg_._2973 or 337330_._6_._peg_._48) and (337330_._6_._peg_._2973 or 337330_._6_._peg_._48)) or (337330_._6_._peg_._2973 or 337330_._6_._peg_._48)

8. ATP:(d)GMP phosphotransferase (rxn01509_c), EC 2.7.4.12, 2.7.4.8
   ATP + H+ + dGMP <=> ADP + dGDP  (cytosol)
   Genes: 337330_._6_._peg_._929 or 337330_._6_._peg_._929

9. Adenosine ribohydrolase (rxn00927_c), EC 3.2.2.1, 3.2.2.7, 3.2.2.8
   H2O + Adenosine <=> D-Ribose + Adenine  (cytosol)
   Genes: 337330_._6_._peg_._2530

10. Xanthosine ribohydrolase (rxn01545_c), EC 3.2.2.1, 3.2.2.8
   H2O + Xanthosine <=> D-Ribose + XAN  (cytosol)
   Genes: 337330_._6_._peg_._2530

11. Inosine ribohydrolase (rxn01299_c), EC 3.2.2.1, 3.2.2.2, 3.2.2.8
   H2O + Inosine <=> D-Ribose + HYXN  (cytosol)
   Genes: 337330_._6_._peg_._2530

12. Guanosine ribohydrolase (rxn01226_c), EC 3.2.2.1, 3.2.2.8
   H2O + Guanosine <=> D-Ribose + Guanine  (cytosol)
   Genes: 337330_._6_._peg_._2530

13. GMP:diphosphate 5-phospho-alpha-D-ribosyltransferase (rxn00915_c), EC 2.4.2.22, 2.4.2.7, 2.4.2.8
   PRPP + Guanine => PPi + H+ + GMP  (cytosol)
   Genes: 337330_._6_._peg_._2274

14. inosine-5'-phosphate:NADP+ oxidoreductase (aminating) (rxn00837_c), EC 1.6.6.8, 1.7.1.7
   NADPH + 2 H+ + GMP => NADP + NH3 + IMP  (cytosol)
   Genes: 337330_._6_._peg_._640

15. IMP:L-aspartate ligase (GDP-forming) (rxn00838_c), EC 6.3.4.4
   GTP + L-Aspartate + IMP => Phosphate + GDP + 2 H+ + Adenylosuccinate  (cytosol)
   Genes: 337330_._6_._peg_._641

16. N6-(1,2-dicarboxyethyl)AMP AMP-lyase (fumarate-forming) (rxn00800_c), EC 4.3.2.2
   Adenylosuccinate <=> AMP + Fumarate  (cytosol)
   Genes: 337330_._6_._peg_._642 or 337330_._6_._peg_._642

17. 1-(5'-Phosphoribosyl)-5-amino-4-(N-succinocarboxamide)-imidazole AMP-lyase (rxn03136_c), EC 4.3.2.2
   SAICAR <=> H+ + Fumarate + AICAR  (cytosol)
   Genes: 337330_._6_._peg_._642 or 337330_._6_._peg_._642

18. 10-Formyltetrahydrofolate:5'-phosphoribosyl-5-amino-4-imidazolecarboxamide formyltransferase (rxn03137_c), EC 2.1.2.3
   10-Formyltetrahydrofolate + AICAR <=> Tetrahydrofolate + FAICAR  (cytosol)
   Genes: 337330_._6_._peg_._684 and 337330_._6_._peg_._684

19. 10-Formyltetrahydrofolate:5'-phosphoribosylglycinamide formyltransferase (rxn03004_c), EC 2.1.2.2
   10-Formyltetrahydrofolate + GAR <=> H+ + Tetrahydrofolate + N-Formyl-GAR  (cytosol)
   Genes: 337330_._6_._peg_._683 or 337330_._6_._peg_._683

20. 5'-Phosphoribosylformylglycinamide:L-glutamine amido-ligase (ADP-forming) (rxn03084_c), EC 6.3.5.3
   H2O + ATP + L-Glutamine + N-Formyl-GAR => ADP + Phosphate + L-Glutamate + H+ + 5'-Phosphoribosylformylglycinamidine  (cytosol)
   Genes: 337330_._6_._peg_._678 and 337330_._6_._peg_._679 and 337330_._6_._peg_._680

21. 2-(Formamido)-N1-(5-phosphoribosyl)acetamidine cyclo-ligase (ADP-forming) (rxn02937_c), EC 6.3.3.1
   ATP + 5'-Phosphoribosylformylglycinamidine <=> ADP + Phosphate + H+ + AIR  (cytosol)
   Genes: 337330_._6_._peg_._682 or 337330_._6_._peg_._682

22. IMP 1,2-hydrolase (decyclizing) (rxn00832_c), EC 2.1.2.3, 3.5.4.10
   H2O + IMP <=> FAICAR  (cytosol)
   Genes: 337330_._6_._peg_._684 and 337330_._6_._peg_._684

23. IMP:NAD+ oxidoreductase (rxn00834_c), EC 1.1.1.205
   H2O + NAD + IMP <=> NADH + H+ + XMP  (cytosol)
   Genes: 337330_._6_._peg_._1136

24. ATP:GMP phosphotransferase (rxn00239_c), EC 2.7.4.8
   ATP + H+ + GMP <=> ADP + GDP  (cytosol)
   Genes: 337330_._6_._peg_._929 or 337330_._6_._peg_._929

25. IMP:diphosphate phospho-D-ribosyltransferase (rxn00836_c), EC 2.4.2.8
   PRPP + HYXN => PPi + H+ + IMP  (cytosol)
   Genes: 337330_._6_._peg_._2274

26. XMP:pyrophosphate phosphoribosyltransferase (rxn01544_c), EC 2.4.2.22, 2.4.2.8
   PRPP + XAN => PPi + H+ + XMP  (cytosol)
   Genes: 337330_._6_._peg_._2274 or 337330_._6_._peg_._2370

27. Adenine aminohydrolase (rxn00926_c), EC 3.5.4.2
   H2O + H+ + Adenine => NH3 + HYXN  (cytosol)
   Genes: 337330_._6_._peg_._277 or 337330_._6_._peg_._278

28. AMP:diphosphate phospho-D-ribosyltransferase (rxn00139_c), EC 2.4.2.7, 2.4.2.8
   PRPP + Adenine => PPi + AMP + H+  (cytosol)
   Genes: 337330_._6_._peg_._1709 or 337330_._6_._peg_._2695

29. 5-phosphoribosylamine:diphosphate phospho-alpha-D-ribosyltransferase (glutamate-amidating) (rxn00790_c), EC 2.4.2.14
   H2O + L-Glutamine + PRPP => PPi + L-Glutamate + H+ + 5-Phosphoribosylamine  (cytosol)
   Genes: 337330_._6_._peg_._681

30. 5-Phospho-D-ribosylamine:glycine ligase (ADP-forming) (rxn02895_c), EC 6.3.4.13
   ATP + Glycine + 5-Phosphoribosylamine => ADP + Phosphate + H+ + GAR  (cytosol)
   Genes: 337330_._6_._peg_._685

31. ATP:GDP phosphotransferase (rxn00237_c), EC 2.7.4.6
   ATP + GDP <=> ADP + GTP  (cytosol)
   Genes: 337330_._6_._peg_._2301

32. 1-(5-Phosphoribosyl)-5-amino-4-carboxyimidazole:L-aspartate ligase (ADP-forming) (rxn03147_c), EC 6.3.2.6
   ATP + L-Aspartate + 5'-Phosphoribosyl-4-carboxy-5-aminoimidazole => ADP + Phosphate + H+ + SAICAR  (cytosol)
   Genes: 337330_._6_._peg_._677 or 337330_._6_._peg_._682

33. ATP:IDP phosphotransferase (rxn00515_c), EC 2.7.4.6
   ATP + IDP <=> ADP + ITP  (cytosol)
   Genes: 337330_._6_._peg_._2301

34. ADPribose ribophosphohydrolase (rxn00775_c), EC 3.6.1.-, 3.6.1.13, 3.6.1.21
   H2O + ADPribose => AMP + 2 H+ + ribose-5-phosphate  (cytosol)
   Genes: 337330_._6_._peg_._1414

35. ATP:deoxyadenosine 5'-phosphotransferase (rxn01508_c), EC 2.7.1.76
   ATP + Deoxyadenosine <=> ADP + H+ + dAMP  (cytosol)
   Genes: (337330_._6_._peg_._2973 or 337330_._6_._peg_._48) and (337330_._6_._peg_._2973 or 337330_._6_._peg_._48)

36. ATP:dAMP phosphotransferase (rxn01127_c), EC 2.7.4.11, 2.7.4.3
   ATP + H+ + dAMP <=> ADP + dADP  (cytosol)
   Genes: 337330_._6_._peg_._373

37. ATP:dADP phosphotransferase (rxn00839_c), EC 2.7.4.6
   ATP + dADP <=> ADP + dATP  (cytosol)
   Genes: 337330_._6_._peg_._2301

38. 2'-Deoxyadenosine 5'-diphosphate:oxidized-thioredoxin 2'-oxidoreductase (rxn05231_c), EC 1.17.4.1
   ADP + trdrd => H2O + dADP + trdox  (cytosol)
   Genes: (337330_._6_._peg_._1115 or 337330_._6_._peg_._1984) and (337330_._6_._peg_._1117 or 337330_._6_._peg_._1985) and (337330_._6_._peg_._1118 or 337330_._6_._peg_._721)

39. ATP:GTP 3'-diphosphotransferase (rxn00303_c), EC 2.7.6.5
   ATP + GTP <=> AMP + 2 H+ + Guanosine 5'-triphosphate,3'-diphosphate  (cytosol)
   Genes: 337330_._6_._peg_._1545 or (337330_._6_._peg_._1447 or 337330_._6_._peg_._2456)

40. 2',3'-Cyclic AMP 3'-nucleotidohydrolase (rxn02521_c), EC 3.1.4.16
   H2O + 2',3'-Cyclic AMP => H+ + 3'-AMP  (cytosol)
   Genes: 337330_._6_._peg_._1203

41. 2',3'-Cyclic GMP 3'-nucleotidohydrolase (rxn03483_c), EC 3.1.4.16
   H2O + 2',3'-Cyclic GMP => H+ + Gp  (cytosol)
   Genes: 337330_._6_._peg_._1203

42. ATP:adenosine 5'-phosphotransferase (rxn00134_c), EC 2.7.1.20, 2.7.1.74
   ATP + Adenosine <=> ADP + AMP + H+  (cytosol)
   Genes: 337330_._6_._peg_._839

43. 2'-Deoxyguanosine 5'-diphosphate:oxidized-thioredoxin 2'-oxidoreductase (rxn05233_c), EC 1.17.4.1
   GDP + trdrd => H2O + dGDP + trdox  (cytosol)
   Genes: (337330_._6_._peg_._1115 or 337330_._6_._peg_._1984) and (337330_._6_._peg_._1117 or 337330_._6_._peg_._1985) and (337330_._6_._peg_._1118 or 337330_._6_._peg_._721)

44. 5-Hydroxyisourate amidohydrolase (rxn04453_c), EC 3.5.2.17
   H2O + 5-Hydroxyisourate => H+ + 5-Hydroxy-2-oxo-4-ureido-2,5-dihydro-1H-imidazole-5-carboxylate  (cytosol)
   Genes: 337330_._6_._peg_._697

45. rxn04457 (rxn04457_c)
   5-Hydroxy-2-oxo-4-ureido-2,5-dihydro-1H-imidazole-5-carboxylate => CO2 + (R)-Allantoin  (cytosol)

46. 2'-Deoxyadenosine 5'-triphosphate:oxydized-thioredoxin 2'-oxidoreductase (rxn05232_c), EC 1.17.4.2
   ATP + trdrd => H2O + dATP + trdox  (cytosol)
   Genes: 337330_._6_._peg_._1098

Genes: 337330_._6_._peg_._2274, 337330_._6_._peg_._145, 337330_._6_._peg_._2601, 337330_._6_._peg_._642, 337330_._6_._peg_._2718, 337330_._6_._peg_._1545, 337330_._6_._peg_._640, 337330_._6_._peg_._373, 337330_._6_._peg_._277, 337330_._6_._peg_._278, 337330_._6_._peg_._1098, 337330_._6_._peg_._2973, 337330_._6_._peg_._48, 337330_._6_._peg_._2530, 337330_._6_._peg_._1709, 337330_._6_._peg_._2695, 337330_._6_._peg_._681, 337330_._6_._peg_._2301, 337330_._6_._peg_._641, 337330_._6_._peg_._929, 337330_._6_._peg_._677, 337330_._6_._peg_._682, 337330_._6_._peg_._2370, 337330_._6_._peg_._684, 337330_._6_._peg_._1414, 337330_._6_._peg_._685, 337330_._6_._peg_._1115, 337330_._6_._peg_._1984, 337330_._6_._peg_._1117, 337330_._6_._peg_._1985, 337330_._6_._peg_._1118, 337330_._6_._peg_._721, 337330_._6_._peg_._1447, 337330_._6_._peg_._2456, 337330_._6_._peg_._1203, 337330_._6_._peg_._1136, 337330_._6_._peg_._678, 337330_._6_._peg_._679, 337330_._6_._peg_._680, 337330_._6_._peg_._839, 337330_._6_._peg_._697, 337330_._6_._peg_._683